RNA degradation - Streptococcus iniae SF1
KEGG pathway sik03018
Organism: Streptococcus iniae SF1 (Prokaryotes > Bacteria > Bacilli > Streptococcus)
The steps and any description are KEGG's general ones. This genome's genes are matched to them by orthology.
Class: Genetic Information Processing > Folding, sorting and degradation

## Genes
* K710_1291: phosphopyruvate hydratase [K01689; EC 4.2.1.11]
* K710_0315: polyribonucleotide nucleotidyltransferase [K00962; EC 2.7.7.8]
* K710_1462: exoribonuclease R [K12573; EC 3.1.13.1]
* K710_0614: DEAD-box ATP-dependent RNA helicase CshA [K05592; EC 5.6.2.7]
* K710_1661: YmdA/YtgF family protein [K18682; EC 3.1.-.-]
* K710_1898: metallo-beta-lactamase superfamily protein [K12574; EC 3.1.-.-]
* K710_0778: metallo-beta-lactamase superfamily protein [K12574; EC 3.1.-.-]
* K710_0938: 6-phosphofructokinase [K00850; EC 2.7.1.11]
* K710_1757: molecular chaperone DnaK [K04043]
* K710_2061: molecular chaperone GroEL [K04077; EC 5.6.1.7]
